output_orthofinder_from_IAI1 (PaulineGHG/aucomana): nitrate reduction X (dissimilatory, periplasmic)
Organism: an organism or community that the file does not name
3 reactions and 16 genes.

- nitrate + 2 a reduced [NapC protein] + 2 H+ => H2O + 2 an oxidized [NapC protein] + nitrite in the extracellular. nitrate reductase 2 (NRZ), encoded by (CP000802_1_1545) or (CP000802_1_1546) or (CP000802_1_2329) or (CP000802_1_1544) or (CP000802_1_1329) or (CP000802_1_2330) or (CP000802_1_1328) or (CP000802_1_1543) or (CP000802_1_1331) or (CP000802_1_2333) or (CP000802_1_1330).
- an ubiquinol [cytosol] + 2 an oxidized [NapC protein] [extracellular] => a ubiquinone [cytosol] + 2 H+ [extracellular] + 2 a reduced [NapC protein] [extracellular]. ferredoxin-type protein essential for electron transfer from ubiquinol to periplasmic nitrate reductase (NapAB), encoded by CP000802_1_2332.
- a ubiquinone + sn-glycerol 3-phosphate => an ubiquinol + glycerone phosphate in the cytosol. sn-glycerol 3-phosphate:ubiquinone oxidoreductase, encoded by (CP000802_1_2374) or (CP000802_1_2373) or (CP000802_1_2372) or (CP000802_1_3625).